Pathway: Ribosome - Methylorubrum extorquens PA1
KEGG pathway mex03010
Organism: Methylorubrum extorquens PA1 (Prokaryotes > Bacteria > Alphaproteobacteria > Methylorubrum)
Genes are placed on KEGG's reference pathway by orthology. The organism may not use every step.
Class: Genetic Information Processing > Translation

## Genes
- Mext_0182: ribosomal protein S1 [K02945]
- Mext_2073: ribosomal protein S2 [K02967]
- Mext_2168: ribosomal protein S3 [K02982]
- Mext_4737: RNA-binding S4 domain protein [K02986]
- Mext_2184: ribosomal protein S5 [K02988]
- Mext_3942: ribosomal protein S6 [K02990]
- Mext_2158: ribosomal protein S7 [K02992]
- Mext_2187: ribosomal protein S8 [K02994]
- Mext_2620: ribosomal protein S9 [K02996]
- Mext_2161: ribosomal protein S10 [K02946]
- Mext_2178: ribosomal protein S11 [K02948]
- Mext_2157: ribosomal protein S12 [K02950]
- Mext_2179: ribosomal protein S13 [K02952]
- Mext_2188: ribosomal protein S14 [K02954]
- Mext_4028: ribosomal protein S15 [K02956]
- Mext_0653: ribosomal protein S16 [K02959]
- Mext_2171: ribosomal protein S17 [K02961]
- Mext_3941: ribosomal protein S18 [K02963]
- Mext_2166: ribosomal protein S19 [K02965]
- Mext_4890: ribosomal protein S20 [K02968]
- Mext_3777: ribosomal protein S21 [K02970]
- Mext_3999: ribosomal protein L1 [K02863]
- Mext_2165: ribosomal protein L2 [K02886]
- Mext_2162: ribosomal protein L3 [K02906]
- Mext_2163: ribosomal protein L4/L1e [K02926]
- Mext_2189: ribosomal protein L5 [K02931]
- Mext_2186: ribosomal protein L6 [K02933]
- Mext_4016: ribosomal protein L7/L12 [K02935]
- Mext_3939: ribosomal protein L9 [K02939]
- Mext_4015: ribosomal protein L10 [K02864]
- Mext_3998: ribosomal protein L11 [K02867]
- Mext_2619: ribosomal protein L13 [K02871]
- Mext_2191: ribosomal protein L14 [K02874]
- Mext_2182: ribosomal protein L15 [K02876]
- Mext_2169: ribosomal protein L16 [K02878]
- Mext_2175: ribosomal protein L17 [K02879]
- Mext_2185: ribosomal protein L18 [K02881]
- Mext_4734: ribosomal protein L19 [K02884]
- Mext_1628: ribosomal protein L20 [K02887]
- Mext_4414: ribosomal protein L21 [K02888]
- Mext_2167: ribosomal protein L22 [K02890]
- Mext_2164: Ribosomal protein L25/L23 [K02892]
- Mext_2190: ribosomal protein L24 [K02895]
- Mext_2475: ribosomal 5S rRNA E-loop binding protein Ctc/L25/TL5 [K02897]
- Mext_4413: ribosomal protein L27 [K02899]
- Mext_2978: ribosomal protein L28 [K02902]
- Mext_2170: ribosomal protein L29 [K02904]
- Mext_2183: ribosomal protein L30 [K02907]
- Mext_2355: ribosomal protein L31 [K02909]
- Mext_3466: ribosomal protein L32 [K02911]
- Mext_1771: ribosomal protein L33 [K02913]
- Mext_2353: ribosomal protein L34 [K02914]
- Mext_1627: ribosomal protein L35 [K02916]
- Mext_2741: ribosomal protein L36 [K02919]
- Mext_R0013: 16S ribosomal RNA [K01977]
- Mext_R0034: 16S ribosomal RNA [K01977]
- Mext_R0028: 16S ribosomal RNA [K01977]
- Mext_R0021: 16S ribosomal RNA [K01977]
- Mext_R0042: 16S ribosomal RNA [K01977]
- Mext_R0010: 23S ribosomal RNA [K01980]
- Mext_R0025: 23S ribosomal RNA [K01980]
- Mext_R0039: 23S ribosomal RNA [K01980]
- Mext_R0018: 23S ribosomal RNA [K01980]
- Mext_R0031: 23S ribosomal RNA [K01980]
- Mext_R0009: 5S ribosomal RNA [K01985]
- Mext_R0024: 5S ribosomal RNA [K01985]
- Mext_R0030: 5S ribosomal RNA [K01985]
- Mext_R0038: 5S ribosomal RNA [K01985]
- Mext_R0017: 5S ribosomal RNA [K01985]
